A KEGG organism pathway
Organism: Helicobacter pylori BM012A (Prokaryotes > Bacteria > Campylobacterota > Helicobacter)
The steps and any description are KEGG's general ones. This genome's genes are matched to them by orthology.

Genes:
U063_0551: Chaperone protein HtpG [K04079]
U063_0171: tRNA-Met [K14230]
U063_0782: tRNA-Met [K14230]
U063_1047: tRNA-Met [K14230]
U063_0452: Chaperone protein DnaK [K04043]
U063_0013: Heat shock protein 60 family chaperone GroEL [K04077; EC 5.6.1.7]

Name of this pathway: Integrated stress response (ISR) signaling pathway - Helicobacter pylori BM012A
KEGG pathway heb04156
Class: Cellular Processes > Cell growth and death
